Generated from BioCyc Pathway/Genome Database (djinnome/ecol316435-wgscyc): superpathway of purines degradation in plants
Organism: an organism or community that the file does not name
6 reactions.
The model file names no subsystems; reactions are grouped by the subsystem or pathway that their identifiers have in BiGG, VMH, KEGG or MetaCyc, so a group may be only a fragment of its pathway.

1. Guanosine 5'-monophosphate phosphohydrolase
   GMP: C10H12N5O8P + H2O: H2O => guanosine: C10H13N5O5 + phosphate: HO4P  (CCO-CYTOSOL)

2. Guanosine ribohydrolase
   guanosine: C10H13N5O5 + H2O: H2O => D-ribose: + guanine: C5H5N5O  (CCO-CYTOSOL)

3. Xanthosine ribohydrolase
   xanthosine: C10H12N4O6 + H2O: H2O <=> D-ribose: + xanthine: C5H4N4O2  (CCO-CYTOSOL)

4. Inosine 5'-monophosphate phosphohydrolase
   IMP: C10H11N4O8P + H2O: H2O <=> inosine: C10H12N4O5 + phosphate: HO4P  (CCO-CYTOSOL)

5. Inosine ribohydrolase
   inosine: C10H12N4O5 + H2O: H2O => D-ribose: + hypoxanthine: C5H4N4O  (CCO-CYTOSOL)

6. Xanthosine 5'-phosphate phosphohydrolase
   XMP: C10H11N4O9P + H2O: H2O => xanthosine: C10H12N4O6 + phosphate: HO4P  (CCO-CYTOSOL)